# Carotenoid biosynthesis - Burkholderia thailandensis USAMRU Malaysia #20
KEGG pathway bthm00906
Organism: Burkholderia thailandensis USAMRU Malaysia #20 (Prokaryotes > Bacteria > Betaproteobacteria > Burkholderia)
Derived from the reference map by orthology, which does not show that the pathway is active here.
Only part of this genome's gene assignments is listed here.
Class: Metabolism > Metabolism of terpenoids and polyketides

[Reactions]
- Geranylgeranyl diphosphate => Prephytoene diphosphate. 2 Geranylgeranyl diphosphate <=> Diphosphate + Prephytoene diphosphate (R02065, EC 2.5.1.32). Catalysed by 15-cis-phytoene synthase: hpnD (BTRA_2062).
- Prephytoene diphosphate => 15-cis-Phytoene. Prephytoene diphosphate <=> Diphosphate + 15-cis-Phytoene (R04218, EC 2.5.1.32). Catalysed by 15-cis-phytoene synthase: hpnD.
- Prephytoene diphosphate => 15-cis-Phytoene. Prephytoene diphosphate <=> all-trans-Phytoene + Diphosphate (R07270, EC 2.5.1.32). Catalysed by 15-cis-phytoene synthase: hpnD.
